One subsystem of Peptostreptococcus_stomatis_DSM_17678 (TobyL98/RP2_gutFBA), a genome-scale metabolic model of Peptostreptococcus stomatis DSM 17678: 19 reactions and 13 genes.

1. L-aspartate oxidase, EC 1.4.3.16, 1.4.3.2
   H2O + O2 + L-aspartate(1-) => Ammonium + Hydrogen peroxide + Oxaloacetate  (cytosol)
   Genes: g.2602.peg.308

2. L-aspartate oxidase, EC 1.5.99
   Fumarate + L-aspartate(1-) => H+ + Iminoaspartate + Succinate  (cytosol)

3. quinolinate synthase, EC 2.5.1.72
   Iminoaspartate + Dihydroxyacetone phosphate => 2 H2O + phosphate + quinolinate(2-)  (cytosol)
   Genes: 596315.3.peg.1650

4. nicotinate-nucleotide diphosphorylase (carboxylating), EC 2.4.2.19
   2 H+ + 5-Phospho-alpha-D-ribose 1-diphosphate + quinolinate(2-) => CO2 + Diphosphate + Nicotinate D-ribonucleotide  (cytosol)
   Genes: 596315.3.peg.1652

5. nicotinate-nucleotide adenylyltransferase, EC 2.7.7.1, 2.7.7.18
   H+ + ATP + Nicotinate D-ribonucleotide => Diphosphate + Deamino-NAD+  (cytosol)
   Genes: 596315.3.peg.34

6. NAD synthase (nh3), EC 6.3.1.5, 6.3.5.1
   Ammonium + ATP + Deamino-NAD+ => H+ + AMP + Diphosphate + NAD+  (cytosol)
   Genes: 596315.3.peg.983

7. NAD synthase (glutamine-hydrolysing), EC 6.3.5.1
   H2O + ATP + L-glutamine + Deamino-NAD+ => H+ + L-glutamate(1-) + AMP + Diphosphate + NAD+  (cytosol)

8. Nicotinate-nucleotide dimethylbenzimidazole phosphoribosyltransferase, EC 2.4.2.21
   Nicotinate D-ribonucleotide + 5,6-Dimethylbenzimidazole => H+ + Nicotinate + N1-(5-Phospho-alpha-D-ribosyl)-5,6-dimethylbenzimidazole  (cytosol)
   Genes: g.2602.peg.1366

9. NAPRTase, EC 2.4.2.11
   H+ + 5-Phospho-alpha-D-ribose 1-diphosphate + Nicotinate => Diphosphate + Nicotinate D-ribonucleotide  (cytosol)
   Genes: g.2602.peg.1168

10. nucleotide phosphatase, EC 2.4.2.1
   H+ + Nicotinate + alpha-D-Ribose 1-phosphate <=> phosphate + Nicotinate D-ribonucleoside  (cytosol)
   Genes: g.2602.peg.270 or g.2602.peg.1434

11. L-aspartate oxidase, EC 1.4.3.16
   O2 + L-aspartate(1-) => H+ + Hydrogen peroxide + Iminoaspartate  (cytosol)
   Genes: g.2602.peg.308

12. L-aspartate oxidase
   L-aspartate(1-) + FMN => H+ + Iminoaspartate + Reduced FMN  (cytosol)
   Genes: 596315.3.peg.1651

13. NAD kinase, EC 2.7.1.23
   ATP + NAD+ => H+ + ADP + NADP+  (cytosol)
   Genes: g.2602.peg.1376

14. NAD kinase (dTTP), EC 2.7.1.23
   NAD+ + dTTP => H+ + NADP+ + dTDP  (cytosol)
   Genes: g.2602.peg.1376

15. NAD nucleosidase, EC 3.2.2.5, 3.2.2.6, 3.5.1.-
   H2O + NAD+ => H+ + ADPribose + Nicotinamide  (cytosol)

16. nicotinamidase, EC 3.5.1.19
   H2O + Nicotinamide => Ammonium + Nicotinate  (cytosol)

17. purine-nucleoside phosphorylase, EC 2.4.2, 2.4.2.1
   phosphate + N-Ribosylnicotinamide <=> H+ + Nicotinamide + alpha-D-Ribose 1-phosphate  (cytosol)
   Genes: g.2602.peg.270 or g.2602.peg.1434

18. nicotinamide-nucleotide adenylyltransferase, EC 2.7.7.1, 2.7.7.18
   H+ + ATP + NMN => Diphosphate + NAD+  (cytosol)
   Genes: g.2602.peg.1062

19. NMN phosphatase
   H+ + ADP + NMN => ATP + N-Ribosylnicotinamide  (cytosol)
   Genes: g.2602.peg.93

Subsystem: NAD metabolism